Threonine and Lysine Metabolism in an organism or community that the file does not name
Subsystem of ModelinRefCondition_pgp181_9_c (bgoli/cbmpy-dev), a genome-scale metabolic model of an organism or community that the file does not name. It holds 10 reactions.
The model file names no subsystems; reactions are grouped by the subsystem or pathway that their identifiers have in BiGG, VMH, KEGG or MetaCyc, so a group may be only a fragment of its pathway.

- ATP + L-Homoserine -> ADP + H+ + O-Phospho-L-homoserine in the cytosol. homoserine kinase (EC 2.7.1.39), no gene assigned.
- H2O + O-Phospho-L-homoserine -> Phosphate + L-Threonine in the cytosol. threonine synthase (EC 4.2.3.1), no gene assigned.
- H2O + N-Succinyl-LL-2,6-diaminoheptanedioate -> LL-2,6-Diaminoheptanedioate + Succinate in the cytosol. succinyl-diaminopimelate desuccinylase (EC 3.5.1.18), no gene assigned.
- LL-2,6-Diaminoheptanedioate <-> meso-2,6-Diaminoheptanedioate in the cytosol. diaminopimelate epimerase (EC 5.1.1.7), no gene assigned.
- H+ + meso-2,6-Diaminoheptanedioate -> CO2 + L-Lysine in the cytosol. diaminopimelate decarboxylase (EC 4.1.1.20), no gene assigned.
- H+ + L-Lysine -> CO2 + 1,5-Diaminopentane in the cytosol. lysine decarboxylase (EC 4.1.1.18), no gene assigned.
- 2-Oxoglutarate + N-Succinyl-LL-2,6-diaminoheptanedioate <-> L-Glutamate + N-Succinyl-2-L-amino-6-oxoheptanedioate in the cytosol. succinyldiaminopimelate transaminase (EC 2.6.1.17), no gene assigned.
- Pyruvate + L-Aspartate 4-semialdehyde -> H+ + 2 H2O + 2,3-Dihydrodipicolinate in the cytosol. dihydrodipicolinate synthase, no gene assigned.
- H+ + Nicotinamide adenine dinucleotide phosphate - reduced + 2,3-Dihydrodipicolinate -> Nicotinamide adenine dinucleotide phosphate + 2,3,4,5-Tetrahydrodipicolinate in the cytosol. dihydrodipicolinate reductase (NADPH) (EC 1.3.1.26), no gene assigned.
- H2O + 2,3,4,5-Tetrahydrodipicolinate + Succinyl-CoA -> Coenzyme A + N-Succinyl-2-L-amino-6-oxoheptanedioate in the cytosol. tetrahydrodipicolinate succinylase (EC 2.3.1.117), no gene assigned.